One subsystem of OptFlux repository model iCG238, a genome-scale metabolic model of an organism that the file does not name: 15 reactions and 11 genes.

1. _3-isopropylmalate dehydrogenase, EC 1.1.1.85
   3-Carboxy-2-hydroxy-4-methylpentanoate + Nicotinamide adenine dinucleotide_C21H26N7O14P2 => 3-Carboxy-4-methyl-2-oxopentanoate + H+_H + Nicotinamide adenine dinucleotide - reduced_C21H27N7O14P2  (cytosol)
   Genes: BLBBGE_070

2. _2-Oxo-4-methyl-3-carboxypentanoate decarboxylation, EC 1.1.1.85
   3-Carboxy-4-methyl-2-oxopentanoate + H+_H => 4-Methyl-2-oxopentanoate + CO2_CO2  (cytosol)
   Genes: BLBBGE_070

3. leucine transaminase, EC 2.6.1.42
   4-Methyl-2-oxopentanoate + L-Glutamate_C5H8NO4 <=> 2-Oxoglutarate + L-Leucine_C6H13NO2  (cytosol)
   Genes: (BLBBGE_342) or (BLBBGE_455)

4. isoleucine transaminase, EC 2.6.1.42
   2-Oxoglutarate + L-Isoleucine_C6H13NO2 <=> (S)-3-Methyl-2-oxopentanoate_C6H9O3 + L-Glutamate_C5H8NO4  (cytosol)
   Genes: BLBBGE_455

5. valine transaminase, EC 2.6.1.42
   2-Oxoglutarate + L-Valine_C5H11NO2 <=> 3-Methyl-2-oxobutanoate + L-Glutamate_C5H8NO4  (cytosol)
   Genes: BLBBGE_455

6. _2-isopropylmalate synthase, EC 4.1.3.12
   3-Methyl-2-oxobutanoate + Acetyl-CoA_C23H34N7O17P3S + H2O_H2O => 3-Carboxy-3-hydroxy-4-methylpentanoate + Coenzyme A_C21H32N7O16P3S + H+_H  (cytosol)
   Genes: BLBBGE_067

7. _2-isopropylmalate hydratase, EC 4.2.1.33
   2-Isopropylmaleate + H2O_H2O <=> 3-Carboxy-3-hydroxy-4-methylpentanoate  (cytosol)
   Genes: BLBBGE_068 and BLBBGE_069

8. _2-aceto-2-hydroxybutanoate synthase, EC 2.2.1.6
   2-Oxobutanoate + H+_H + Pyruvate_C3H3O3 => (S)-2-Aceto-2-hydroxybutanoate_C6H9O4 + CO2_CO2  (cytosol)
   Genes: BLBBGE_555 and BLBBGE_556

9. ketol-acid reductoisomerase (2-Aceto-2-hydroxybutanoate), EC 1.1.1.86
   (S)-2-Aceto-2-hydroxybutanoate_C6H9O4 + H+_H + Nicotinamide adenine dinucleotide phosphate - reduced_C21H26N7O17P3 => (R)-2,3-Dihydroxy-3-methylpentanoate_C6H11O4 + Nicotinamide adenine dinucleotide phosphate_C21H25N7O17P3  (cytosol)
   Genes: BLBBGE_554

10. Dihydroxy-acid dehydratase (2,3-dihydroxy-3-methylpentanoate), EC 4.2.1.9
   (R)-2,3-Dihydroxy-3-methylpentanoate_C6H11O4 => (S)-3-Methyl-2-oxopentanoate_C6H9O3 + H2O_H2O  (cytosol)
   Genes: BLBBGE_557

11. _3-isopropylmalate dehydratase, EC 4.2.1.33
   3-Carboxy-2-hydroxy-4-methylpentanoate <=> 2-Isopropylmaleate + H2O_H2O  (cytosol)
   Genes: BLBBGE_068 and BLBBGE_069

12. acetolactate synthase, EC 4.1.3.18
   H+_H + 2 Pyruvate_C3H3O3 => (S)-2-Acetolactate_C5H7O4 + CO2_CO2  (cytosol)
   Genes: BLBBGE_555 and BLBBGE_556

13. acetohydroxy acid isomeroreductase, EC 1.1.1.86
   (S)-2-Acetolactate_C5H7O4 + H+_H + Nicotinamide adenine dinucleotide phosphate - reduced_C21H26N7O17P3 => (R)-2,3-Dihydroxy-3-methylbutanoate_C5H9O4 + Nicotinamide adenine dinucleotide phosphate_C21H25N7O17P3  (cytosol)
   Genes: BLBBGE_554

14. dihydroxy-acid dehydratase (2,3-dihydroxy-3-methylbutanoate), EC 4.2.1.9
   (R)-2,3-Dihydroxy-3-methylbutanoate_C5H9O4 => 3-Methyl-2-oxobutanoate + H2O_H2O  (cytosol)
   Genes: BLBBGE_557

15. L-threonine deaminase, EC 4.3.1.19
   L-Threonine_C4H9NO3 => 2-Oxobutanoate + Ammonium_H4N  (cytosol)
   Genes: BLBBGE_553

Subsystem: Valine, Leucine, and Isoleucine Metabolism